reductive acetyl coenzyme A pathway I (homoacetogenic bacteria) in an organism or community that the file does not name
Subsystem of miBC2022_Adlercreutzia_agrestimuris_DSM109821-draft (thh32/MiMiC2), a genome-scale metabolic model of an organism or community that the file does not name. It holds 4 reactions and 4 genes.

1. Formate:NADP+ oxidoreductase (rxn00103_c0), EC 1.17.1.10
   NADP + Formate -> CO2 + NADPH  (cytosol)
   Genes: NODE_2_length_567955_cov_523.335866_262694_264352 and NODE_4_length_266613_cov_517.360375_8896_11034
   KEGG R00134; MetaNetX MNXR106403

2. Formate:tetrahydrofolate ligase (ADP-forming) (rxn00690_c0), EC 6.3.4.3
   ATP + Formate + Tetrahydrofolate -> ADP + Phosphate + 10-Formyltetrahydrofolate  (cytosol)
   Genes: NODE_1_length_816679_cov_539.332728_244352_242688
   KEGG R00943; MetaNetX MNXR99672

3. 5,10-Methenyltetrahydrofolate 5-hydrolase(decyclizing) (rxn01211_c0), EC 3.5.4.9
   H2O + 5-10-Methenyltetrahydrofolate <-> H+ + 10-Formyltetrahydrofolate  (cytosol)
   Genes: NODE_1_length_816679_cov_539.332728_241972_241127
   KEGG R01655; MetaNetX MNXR101748

4. 5,10-methylenetetrahydrofolate:NADP+ oxidoreductase (rxn00907_c0), EC 1.5.1.5
   NADP + 5-10-Methylenetetrahydrofolate <-> NADPH + 5-10-Methenyltetrahydrofolate  (cytosol)
   Genes: NODE_1_length_816679_cov_539.332728_241972_241127
   KEGG R01220; MetaNetX MNXR101749